One subsystem of Generated by homology with MetaCyc database (JunGeng/Microbiota-D3), a genome-scale metabolic model of [Ruminococcus] lactaris ATCC 29176: 4 reactions and 3 genes.

reaction | equation | compartment | EC | gene rule | PMID
galactosamine-1-phosphate N-acetyltransferase | acetyl-CoA + alpha-D-galactosamine-1-phosphate => CoA + N-acetyl-alpha-D-galactosamine 1-phosphate + H+ | system | - | NQ541_RS07090 [WP_005609807.1] | -
UDP-N-acetylgalactosamine diphosphorylase | N-acetyl-alpha-D-galactosamine 1-phosphate + H+ + UTP => UDP-N-acetyl-alpha-D-galactosamine + diphosphate | system | 2.7.7.83 | NQ541_RS07090 [WP_005609807.1] | -
phosphohexose isomerase;phosphoglucose isomerase;glucose-6-phosphate isomerase;Glucose-6-phosphate isomerase;glucose 6-phosphate isomerase | D-glucose-6-phosphate <=> beta-D-fructofuranose 6-phosphate | system | 5.3.1.9 | NQ541_RS00355 [WP_005608587.1] | -
glutamine:fructose-6-phosphate amidotransferase;D-glucosamine-6-phosphate synthase;glutaminemdashfructose-6-phosphate transaminase;glucosamine:fructose-6-phosphate aminotransferase;L-glutaminemdashD-fructose-6-phosphate aminotransferase;glucosamine-fructose-6-phosphate aminotransferase | beta-D-fructofuranose 6-phosphate + L-glutamine <=> D-Glucosamine phosphate + L-glutamate | system | 2.6.1.16 | glmS [WP_005608926.1] | -

Genes: glmS, NQ541_RS07090, NQ541_RS00355

Subsystem: UDP-N-acetyl-D-galactosamine biosynthesis III